modelCM (egreen18/LrGG_GEM): Membrane Metabolism
Organism: an organism or community that the file does not name
9 reactions and 1 gene.
The model file names no subsystems; reactions are grouped by the subsystem or pathway that their identifiers have in BiGG, VMH, KEGG or MetaCyc, so a group may be only a fragment of its pathway.

1. FASm220 (R_FASm220)
   3 H+ + 2 NADPH + Arachidic acid + (S)-Methylmalonyl-CoA -> H2O + CoA + 2 NADP+ + CO2 + Methyl behenic acid  (cytosol)
   Genes: LGG_RS08380
   Note: MetaNetX (MNX) Equation: MNXR82792

2. FASm240 (R_FASm240)
   3 H+ + 2 NADPH + (S)-Methylmalonyl-CoA + Methyl behenic acid -> H2O + CoA + 2 NADP+ + CO2 + Dimethyl lignoceric acid  (cytosol)
   Genes: LGG_RS08380
   Note: MetaNetX (MNX) Equation: MNXR82795

3. FASm260 (R_FASm260)
   3 H+ + 2 NADPH + (S)-Methylmalonyl-CoA + Dimethyl lignoceric acid -> H2O + CoA + 2 NADP+ + CO2 + Tri-methyl hexacosanoate  (cytosol)
   Genes: LGG_RS08380
   Note: MetaNetX (MNX) Equation: MNXR82798

4. FASm280 (R_FASm280)
   3 H+ + 2 NADPH + (S)-Methylmalonyl-CoA + Tri-methyl hexacosanoate -> H2O + CoA + 2 NADP+ + CO2 + Tetra-methyl octacosanoate  (cytosol)
   Genes: LGG_RS08380
   Note: MetaNetX (MNX) Equation: MNXR82801

5. PDIMAS (R_PDIMAS)
   2 H+ + 2 Tetra-methyl octacosanoate + Phthiocerol A -> 2 H2O + Phthiocerol dimycocerosate A (Mtb)  (cytosol)
   Note: MetaNetX (MNX) Equation: MNXR69646

6. PREPTHS (R_PREPTHS)
   14 H+ + 10 NADPH + 2 Malonyl-CoA + Eicosanoyl-ACP (n-C20:0) + 2 (S)-Methylmalonyl-CoA -> 5 H2O + 4 CoA + 10 NADP+ + 2 CO2 + Phthiocerol precursor bound ACP  (cytosol)
   Note: MetaNetX (MNX) Equation: MNXR84004

7. PREPHACPH (R_PREPHACPH)
   H2O + Phthiocerol precursor bound ACP -> H+ + Acyl carrier protein + Phthiocerol precursor  (cytosol)
   Note: MetaNetX (MNX) Equation: MNXR47417

8. PHTHDLS (R_PHTHDLS)
   H+ + Phthiocerol precursor -> CO2 + Phthiodolone  (cytosol)
   Note: MetaNetX (MNX) Equation: MNXR4252

9. PHTHS (R_PHTHS)
   NADPH + S-Adenosyl-L-methionine + Phthiodolone -> NADP+ + S-Adenosyl-L-homocysteine + Phthiocerol A  (cytosol)
   Note: MetaNetX (MNX) Equation: MNXR69711